Pathway: Oxidative phosphorylation - Saccharolobus solfataricus SARC-B
KEGG pathway ssol00190
Organism: Saccharolobus solfataricus SARC-B (Prokaryotes > Archaea > Thermoproteota > Saccharolobus)
Derived from the reference map by orthology, which does not show that the pathway is active here.
Class: Metabolism > Energy metabolism

## Reactions
* Succinate + Quinone => Fumarate + Hydroquinone. Quinone + Succinate <=> Hydroquinone + Fumarate (R02164, EC 1.3.5.1). Catalysed by succinate dehydrogenase flavoprotein subunit: SULB_0163; succinate dehydrogenase iron-sulfur subunit: SULB_0164; succinate dehydrogenase cytochrome b subunit: SULB_0165; succinate dehydrogenase subunit D: SULB_0166.
* Ubiquinone + NADH + H+ => Ubiquinol + NAD+. Ubiquinone + NADH + H+ + 4 H+ <=> Ubiquinol + NAD+ + 4 H+ (R11945, EC 7.1.1.2). Catalysed by NADH-quinone oxidoreductase subunit A: SULB_1342; NADH-quinone oxidoreductase subunit B: SULB_1751; NADH-quinone oxidoreductase subunit C: SULB_1343; NADH-quinone oxidoreductase subunit D: SULB_1344; NADH-quinone oxidoreductase subunit H: nuoH (SULB_1345); NADH-quinone oxidoreductase subunit I: nuoI (SULB_1346); NADH-quinone oxidoreductase subunit J: SULB_1347; NADH-quinone oxidoreductase subunit K: SULB_1348; NADH-quinone oxidoreductase subunit N: nuoN (SULB_1350); NADH-quinone oxidoreductase subunit L/M: SULB_1349.

## Other genes on the map
* SULB_1743: protoheme IX farnesyltransferase [K02257; EC 2.5.1.141]
* SULB_0756: cytochrome c oxidase subunit II [K02826; EC 7.1.1.5]
* SULB_0459: cytochrome bc complex cytochrome b subunit [K24008]
* SULB_0460: cytochrome B6 [K24009; EC 7.1.1.4]
* SULB_0461: cytochrome c oxidase subunit II [K24010; EC 7.1.1.4]
* SULB_0760: quinol oxidase subunit 1 [K24011; EC 7.1.1.4]
* SULB_1659: ATP synthase subunit A [K02117; EC 7.1.2.2, 7.2.2.1]
* SULB_1660: ATP synthase subunit B [K02118]
* SULB_1661: V-type ATP synthase subunit D [K02120]
* SULB_1658: hypothetical protein [K02121]
* SULB_1657: V-type ATP synthase subunit F [K02122]
* SULB_1656: V-type ATP synthase subunit I [K02123]
* SULB_1663: V-type ATP synthase subunit K [K02124]
* SULB_0191: inorganic diphosphatase [K01507; EC 3.6.1.1]

## Modules complete in this genome
* Succinate dehydrogenase, prokaryotes (M00149)
